De Novo Triacylglycerol Biosynthesis TG(i-21:0/18:0/a-15:0) (SMP0111377, PW112420)

Organism: Bos taurus
Category: Metabolic

Summary
A triglyceride (TG, triacylglycerol, TAG, or triacylglyceride) is an ester derived from glycerol and three fatty acids. Triglycerides are the main constituents of body fat in humans and other animals, as well as vegetable fat. They are also present in the blood to enable the bidirectional transference of adipose fat and blood glucose from the liver, and are a major component of human skin oils (Wikipedia). De novo biosynthesis of triglycerides is also known as the phosphatidic acid pathway, and it is mainly associated with the liver and adipose tissue. All membrane-localized enzymes are coloured dark green in the image. First, dihydroxyacetone phosphate (or glycerone phosphate) from glycolysis is used by the cytosolic enzyme glycerol-3-phosphate dehydrogenase [NAD(+)] to synthesize sn-glycerol 3-phosphate. Second, the mitochondrial outer membrane enzyme glycerol-3-phosphate acyltransferase esterifies an acyl-group to the sn-1 position of sn-glycerol 3-phosphate to form 1-acyl-sn-glycerol 3-phosphate (lysophosphatidic acid or LPA). The next three steps are localized to the endoplasmic reticulum membrane. The enzyme 1-acyl-sn-glycerol-3-phosphate acyltransferase converts LPA into phosphatidic acid (1,2-diacyl-sn-glycerol 3-phosphate) by esterifying an acyl-group to the sn-2 position of the glycerol backbone. Next, magnesium-dependent phosphatidate phosphatase catalyzes the conversion of phosphatidic acid into diacylglycerol. Last, the enzyme diacylglycerol O-acyltransferase synthesizes triacylglycerol from diacylglycerol and a fatty acyl-CoA.

Reactions and transport
1. NADH + Dihydroxyacetone phosphate + Hydrogen Ion => NAD + Glycerol 3-phosphate; enzyme: Glycerol-3-phosphate dehydrogenase [NAD(+)], cytoplasmic (GPD1)
2. Isoheneicosanoyl-CoA + Glycerol 3-phosphate => Coenzyme A + LPA(i-21:0/0:0); enzyme: Dihydroxyacetone phosphate acyltransferase (GNPAT)
3. Transport: LPA(i-21:0/0:0) [Mitochondrial Outer Membrane] => LPA(i-21:0/0:0) [Endoplasmic Reticulum Membrane]
4. Stearoyl-CoA + LPA(i-21:0/0:0) => Coenzyme A + PA(i-21:0/18:0); enzyme: 1-acyl-sn-glycerol-3-phosphate acyltransferase alpha (AGPAT1)
5. Water + PA(i-21:0/18:0) => DG(i-21:0/18:0/0:0) + Phosphate; enzyme: Lipin 1 (LPIN1)
6. Anteisopentadecanoyl-CoA + DG(i-21:0/18:0/0:0) => Coenzyme A + TG(i-21:0/18:0/a-15:0); enzyme: Diacylglycerol O-acyltransferase 1 (DGAT1)

Linked pathways
Glycolysis via Dihydroxyacetone phosphate

Proteins
Glycerol-3-phosphate dehydrogenase [NAD(+)], cytoplasmic (GPD1, Q5EA88); Dihydroxyacetone phosphate acyltransferase (GNPAT, A4IF87); Lipin 1 (LPIN1, E1BPE8); Diacylglycerol O-acyltransferase 1 (DGAT1, Q8MK44); 1-acyl-sn-glycerol-3-phosphate acyltransferase alpha (AGPAT1, Q95JH2)

Metabolites
Anteisopentadecanoyl-CoA; Coenzyme A; DG(i-21:0/18:0/0:0); Dihydroxyacetone phosphate; Glycerol 3-phosphate; Hydrogen Ion; Isoheneicosanoyl-CoA; LPA(i-21:0/0:0); NAD; NADH; PA(i-21:0/18:0); Phosphate; Stearoyl-CoA; TG(i-21:0/18:0/a-15:0); Water